# Microbial metabolism in diverse environments - Burkholderia multivorans ATCC 17616 (JGI) (part 2 of 3)
KEGG pathway bmu01120
Organism: Burkholderia multivorans ATCC 17616 (JGI) (Prokaryotes > Bacteria > Betaproteobacteria > Burkholderia)
Genes are placed on KEGG's reference pathway by orthology. The organism may not use every step.

[Further reactions]
* Hydroxypyruvate <=> D-Glycerate. D-Glycerate + NAD+ <=> Hydroxypyruvate + NADH + H+ (R01388, EC 1.1.1.81). Catalysed by glyoxylate/hydroxypyruvate/2-ketogluconate reductase: Bmul_1528, Bmul_2200; glyoxylate/hydroxypyruvate reductase: Bmul_2954.
* D-Glycerate <=> 2-Phospho-D-glycerate. D-Glycerate + ATP <=> 2-Phospho-D-glycerate + ADP (R08572, EC 2.7.1.165). Catalysed by glycerate 2-kinase: Bmul_1347.
* 2-Phospho-D-glycerate <=> Phosphoenolpyruvate. 2-Phospho-D-glycerate <=> Phosphoenolpyruvate + H2O (R00658, EC 4.2.1.11). Catalysed by enolase 1/2/3: Bmul_1163.
* trans-Cinnamate <=> cis-3-(3-Carboxyethenyl)-3,5-cyclohexadiene-1,2-diol. trans-Cinnamate + Oxygen + NADH + H+ <=> cis-3-(3-Carboxyethenyl)-3,5-cyclohexadiene-1,2-diol + NAD+ (R06783, EC 1.14.12.19). Catalysed by 3-phenylpropionate/trans-cinnamate dioxygenase ferredoxin reductase component: Bmul_0617, Bmul_3994; 3-phenylpropionate/trans-cinnamate dioxygenase ferredoxin component: Bmul_0616, Bmul_3982.
* trans-3-Hydroxycinnamate <=> trans-2,3-Dihydroxycinnamate. trans-3-Hydroxycinnamate + Oxygen + NADH + H+ <=> trans-2,3-Dihydroxycinnamate + H2O + NAD+ (R06787, EC 1.14.13.127). Catalysed by 3-(3-hydroxy-phenyl)propionate hydroxylase: Bmul_2566, Bmul_5805.
* p-Tolualdehyde <=> Toluate. p-Tolualdehyde + NADP+ + H2O <=> Toluate + NADPH + H+ (R05289, EC 1.2.1.28). Catalysed by benzaldehyde dehydrogenase (NAD): Bmul_0715.
* 2-Methylbenzaldehyde <=> o-Toluate. 2-Methylbenzaldehyde + NADP+ + H2O <=> o-Toluate + NADPH + H+ (R05663, EC 1.2.1.28). Catalysed by benzaldehyde dehydrogenase (NAD): Bmul_0715.
* 3-Methylbenzaldehyde <=> m-Methylbenzoate. 3-Methylbenzaldehyde + NADP+ + H2O <=> m-Methylbenzoate + NADPH + H+ (R05664, EC 1.2.1.28). Catalysed by benzaldehyde dehydrogenase (NAD): Bmul_0715.
* Acetate <=> Acetyl-CoA. ATP + Acetate + CoA <=> AMP + Diphosphate + Acetyl-CoA (R00235, EC 6.2.1.1). Catalysed by acetyl-CoA synthetase: Bmul_1085, Bmul_1992, Bmul_3657, Bmul_5345, Bmul_5976.
* 10-Formyltetrahydrofolate <=> 5,10-Methenyltetrahydrofolate. 5,10-Methenyltetrahydrofolate + H2O <=> 10-Formyltetrahydrofolate + H+ (R01655, EC 3.5.4.9). Catalysed by methylenetetrahydrofolate dehydrogenase (NADP+) / methenyltetrahydrofolate cyclohydrolase: Bmul_1130.
* 5,10-Methenyltetrahydrofolate <=> 5,10-Methylenetetrahydrofolate. 5,10-Methylenetetrahydrofolate + NADP+ <=> 5,10-Methenyltetrahydrofolate + NADPH (R01220, EC 1.5.1.5). Catalysed by methylenetetrahydrofolate dehydrogenase (NADP+) / methenyltetrahydrofolate cyclohydrolase: Bmul_1130.
* 5,10-Methylenetetrahydrofolate <=> 5-Methyltetrahydrofolate. 5-Methyltetrahydrofolate + NAD+ <=> 5,10-Methylenetetrahydrofolate + NADH + H+ (R07168, EC 1.5.1.54). Catalysed by methylenetetrahydrofolate reductase (NADH): Bmul_0182.
* (2R)-3-Sulfolactate <=> 3-Sulfopyruvate. (2R)-3-Sulfolactate + NAD+ <=> 3-Sulfopyruvate + NADH + H+ (R07136, EC 1.1.1.37). Catalysed by malate dehydrogenase: Bmul_4651.
* D-Galactonate <=> 2-Dehydro-3-deoxy-D-galactonate. D-Galactonate <=> 2-Dehydro-3-deoxy-D-galactonate + H2O (R03033, EC 4.2.1.6). Catalysed by galactonate dehydratase: Bmul_0631.
* 2-Dehydro-3-deoxy-D-gluconate <=> 2-Dehydro-3-deoxy-6-phospho-D-gluconate. ATP + 2-Dehydro-3-deoxy-D-gluconate <=> ADP + 2-Dehydro-3-deoxy-6-phospho-D-gluconate (R01541, EC 2.7.1.45). Catalysed by 2-dehydro-3-deoxygluconokinase: Bmul_1489, Bmul_1526.
* 3-Oxopropanoate <=> Acetyl-CoA. 3-Oxopropanoate + CoA + NAD+ <=> Acetyl-CoA + CO2 + NADH + H+ (R00705, EC 1.2.1.18, 1.2.1.27). Catalysed by malonate-semialdehyde dehydrogenase (acetylating) / methylmalonate-semialdehyde dehydrogenase: Bmul_1883, Bmul_3658, Bmul_4293, Bmul_4542.
* 3-Oxopropanoate <=> Acetyl-CoA. 3-Oxopropanoate + CoA + NADP+ <=> Acetyl-CoA + CO2 + NADPH + H+ (R00706, EC 1.2.1.18). Catalysed by malonate-semialdehyde dehydrogenase (acetylating) / methylmalonate-semialdehyde dehydrogenase: Bmul_1883, Bmul_3658, Bmul_4293, Bmul_4542.
* Glycerone <=> Glycerone phosphate. ATP + Glycerone <=> ADP + Glycerone phosphate (R01011, EC 2.7.1.29). Catalysed by triose/dihydroxyacetone kinase / FAD-AMP lyase (cyclizing): Bmul_6137.
* D-Fructose 6-phosphate <=> D-Fructose 1,6-bisphosphate. ATP + D-Fructose 6-phosphate <=> ADP + D-Fructose 1,6-bisphosphate (R00756, EC 2.7.1.11). Catalysed by 6-phosphofructokinase 2: Bmul_5875.
* (S)-Malate <=> Pyruvate + CO2. (S)-Malate + NADP+ <=> Pyruvate + CO2 + NADPH + H+ (R00216, EC 1.1.1.40). Catalysed by malate dehydrogenase (oxaloacetate-decarboxylating)(NADP+): Bmul_0220, Bmul_2754.
* Benzaldehyde <=> Benzoate. Benzaldehyde + NAD+ + H2O <=> Benzoate + NADH + H+ (R01419, EC 1.2.1.28). Catalysed by benzaldehyde dehydrogenase (NAD): Bmul_0715.
* Acetaldehyde <=> Acetate. Acetaldehyde + NAD+ + H2O <=> Acetate + NADH + H+ (R00710, EC 1.2.1.3). Catalysed by aldehyde dehydrogenase (NAD+): Bmul_0874, Bmul_1505, Bmul_4984, Bmul_6014, Bmul_6072.
* Acetaldehyde <=> Acetate. Acetaldehyde + NADP+ + H2O <=> Acetate + NADPH + H+ (R00711, EC 1.2.1.-). Catalysed by aldehyde dehydrogenase: Bmul_0132.
* Glycolate <=> Glyoxylate. Glycolate + NADP+ <=> Glyoxylate + NADPH + H+ (R00465, EC 1.1.1.79). Catalysed by glyoxylate/hydroxypyruvate/2-ketogluconate reductase: Bmul_1528, Bmul_2200; glyoxylate/hydroxypyruvate reductase: Bmul_2954.
* Glycolate <=> Glyoxylate. Glycolate + Oxygen <=> Glyoxylate + Hydrogen peroxide (R00475, EC 1.1.3.15). Catalysed by glycolate dehydrogenase FAD-linked subunit: Bmul_2652; glycolate dehydrogenase FAD-binding subunit: Bmul_2653; glycolate dehydrogenase iron-sulfur subunit: Bmul_2654.
* Glycolate <=> Glyoxylate. Glycolate + Acceptor <=> Glyoxylate + Reduced acceptor (R00476, EC 1.1.99.14). Catalysed by glycolate dehydrogenase FAD-linked subunit: Bmul_2652; glycolate dehydrogenase FAD-binding subunit: Bmul_2653; glycolate dehydrogenase iron-sulfur subunit: Bmul_2654.
* Succinate <=> Succinyl-CoA. Succinyl-CoA + Acetate <=> Acetyl-CoA + Succinate (R10343, EC 2.8.3.18). Catalysed by succinyl-CoA:acetate CoA-transferase: Bmul_4466.
* Fumarate + Acetoacetate <=> 4-Fumarylacetoacetate. Acetoacetate + Fumarate <=> 4-Fumarylacetoacetate + H2O (R01364, EC 3.7.1.2). Catalysed by fumarylacetoacetase: Bmul_2562; fumarylacetoacetate (FAA) hydrolase: Bmul_0392.
* (S)-Malate <=> Glyoxylate. (S)-Malate + CoA <=> Acetyl-CoA + H2O + Glyoxylate (R00472, EC 2.3.3.9). Catalysed by malate synthase: Bmul_1225, Bmul_3189.
* Pyruvate <=> Phosphoenolpyruvate. ATP + Pyruvate <=> ADP + Phosphoenolpyruvate (R00200, EC 2.7.1.40). Catalysed by pyruvate kinase: Bmul_0671.
* Phosphoenolpyruvate <=> 3-Phosphonopyruvate (R00661, EC 5.4.2.9). Catalysed by phosphoenolpyruvate phosphomutase: Bmul_4471.
* 3-Phosphonopyruvate <=> Phosphonoacetaldehyde. 3-Phosphonopyruvate <=> Phosphonoacetaldehyde + CO2 (R04053, EC 4.1.1.82). Catalysed by phosphonopyruvate decarboxylase: Bmul_4472.
* Phosphonoacetaldehyde <=> Phosphonoacetate. Phosphonoacetaldehyde + NAD+ + H2O <=> Phosphonoacetate + NADH + H+ (R04251, EC 1.2.1.-). Catalysed by phosphonoacetaldehyde dehydrogenase: Bmul_3133, Bmul_3428, Bmul_4512.
* Phosphonoacetate <=> Acetate. Phosphonoacetate + H2O <=> Acetate + Orthophosphate (R00318, EC 3.11.1.2). Catalysed by phosphonoacetate hydrolase: Bmul_3134, Bmul_3427.
* Pyruvate <=> Acetyl-CoA. Pyruvate + CoA + NAD+ <=> Acetyl-CoA + CO2 + NADH + H+ (R00209, EC 1.2.1.104). Catalysed by pyruvate dehydrogenase E1 component: Bmul_1133; dihydrolipoyl dehydrogenase: Bmul_1135, Bmul_1745, Bmul_3949; pyruvate dehydrogenase E2 component (dihydrolipoyllysine-residue acetyltransferase): Bmul_1134, Bmul_1436.
* Pyruvate + Succinate semialdehyde <=> 2,4-Dihydroxyhept-2-enedioate. Succinate semialdehyde + Pyruvate <=> 2,4-Dihydroxyhept-2-enedioate (R01647, EC 4.1.2.52). Catalysed by 4-hydroxy-2-oxoheptanedioate aldolase: Bmul_4368.
* Succinate semialdehyde <=> Succinate. Succinate semialdehyde + NAD+ + H2O <=> Succinate + NADH + H+ (R00713, EC 1.2.1.16). Catalysed by succinate-semialdehyde dehydrogenase / glutarate-semialdehyde dehydrogenase: Bmul_3363, Bmul_4215, Bmul_6021.
* Succinate semialdehyde <=> Succinate. Succinate semialdehyde + NADP+ + H2O <=> Succinate + NADPH + H+ (R00714, EC 1.2.1.16, 1.2.1.79). Catalysed by succinate-semialdehyde dehydrogenase / glutarate-semialdehyde dehydrogenase: Bmul_3363, Bmul_4215, Bmul_6021.
* (S)-3-Hydroxybutanoyl-CoA <=> Acetoacetyl-CoA. (S)-3-Hydroxybutanoyl-CoA + NADP+ <=> Acetoacetyl-CoA + NADPH + H+ (R01976, EC 1.1.1.157). Catalysed by 3-hydroxybutyryl-CoA dehydrogenase: Bmul_4125, Bmul_5066, Bmul_5366.
* 4-Methylcatechol <=> 3-Methyl-cis,cis-hexadienedioate. 4-Methylcatechol + Oxygen <=> 3-Methyl-cis,cis-hexadienedioate (R05299, EC 1.13.11.1). Catalysed by catechol 1,2-dioxygenase: Bmul_3237, Bmul_4961.
* 3-Methyl-cis,cis-hexadienedioate <=> 3-Methylmuconolactone (R09229, EC 5.5.1.1). Catalysed by muconate cycloisomerase: Bmul_3235, Bmul_4960.
* Oxaloacetate <=> Phosphoenolpyruvate. GTP + Oxaloacetate <=> GDP + Phosphoenolpyruvate + CO2 (R00431, EC 4.1.1.32). Catalysed by phosphoenolpyruvate carboxykinase (GTP): Bmul_4179.
* Oxaloacetate <=> Phosphoenolpyruvate. ITP + Oxaloacetate <=> IDP + Phosphoenolpyruvate + CO2 (R00726, EC 4.1.1.32). Catalysed by phosphoenolpyruvate carboxykinase (GTP): Bmul_4179.
* L-Glutamate <=> L-Glutamine. 2 L-Glutamate + NADP+ <=> L-Glutamine + 2-Oxoglutarate + NADPH + H+ (R00114, EC 1.4.1.13). Catalysed by glutamate synthase (NADPH) large chain: Bmul_0305; glutamate synthase (NADPH) small chain: Bmul_0306.
* L-Glutamate <=> 2-Oxoglutarate. L-Glutamate + NAD+ + H2O <=> 2-Oxoglutarate + Ammonia + NADH + H+ (R00243, EC 1.4.1.2, 1.4.1.3). Catalysed by glutamate dehydrogenase (NAD(P)+): Bmul_2715; glutamate dehydrogenase: Bmul_4010.
* 2-Oxoglutarate <=> Succinyl-CoA. 2-Oxoglutarate + CoA + NAD+ <=> Succinyl-CoA + CO2 + NADH + H+ (R08549, EC 1.2.1.105). Catalysed by 2-oxoglutarate dehydrogenase E1 component: Bmul_1747; dihydrolipoyl dehydrogenase: Bmul_1135, Bmul_1745, Bmul_3949; 2-oxoglutarate dehydrogenase E2 component (dihydrolipoamide succinyltransferase): Bmul_1746.
* 4-Aminobutanoate <=> Succinate semialdehyde. 4-Aminobutanoate + 2-Oxoglutarate <=> Succinate semialdehyde + L-Glutamate (R01648, EC 2.6.1.19). Catalysed by 4-aminobutyrate aminotransferase: Bmul_3364.
* L-Glutamate <=> L-Glutamyl-tRNA(Glu). tRNA(Glu) + L-Glutamate + ATP <=> L-Glutamyl-tRNA(Glu) + Diphosphate + AMP (R05578, EC 6.1.1.17). Catalysed by glutamyl-tRNA synthetase: Bmul_1220.
* L-Glutamyl-tRNA(Glu) <=> (S)-4-Amino-5-oxopentanoate. L-Glutamyl-tRNA(Glu) + NADPH + H+ <=> (S)-4-Amino-5-oxopentanoate + tRNA(Glu) + NADP+ (R04109, EC 1.2.1.70). Catalysed by glutamyl-tRNA reductase: Bmul_2887.
* (S)-4-Amino-5-oxopentanoate <=> 5-Aminolevulinate. 5-Aminolevulinate <=> (S)-4-Amino-5-oxopentanoate (R02272, EC 5.4.3.8). Catalysed by glutamate-1-semialdehyde 2,1-aminomutase: Bmul_2436, Bmul_3220.
* 5-Aminolevulinate <=> Porphobilinogen. 2 5-Aminolevulinate <=> Porphobilinogen + 2 H2O (R00036, EC 4.2.1.24). Catalysed by porphobilinogen synthase: Bmul_0279.
* Porphobilinogen <=> Hydroxymethylbilane. 4 Porphobilinogen + H2O <=> Hydroxymethylbilane + 4 Ammonia (R00084, EC 2.5.1.61). Catalysed by hydroxymethylbilane synthase: Bmul_0869.
* Hydroxymethylbilane <=> Uroporphyrinogen III. Hydroxymethylbilane <=> Uroporphyrinogen III + H2O (R03165, EC 4.2.1.75). Catalysed by uroporphyrinogen III methyltransferase / synthase: Bmul_0870.
* Uroporphyrinogen III <=> Precorrin 2. 2 S-Adenosyl-L-methionine + Uroporphyrinogen III <=> 2 S-Adenosyl-L-homocysteine + Precorrin 2 (R03194, EC 2.1.1.107). Catalysed by uroporphyrin-III C-methyltransferase: Bmul_0824, Bmul_1585, Bmul_4145; uroporphyrinogen III methyltransferase / synthase: Bmul_0870.
* Isocitrate <=> Glyoxylate. Isocitrate <=> Succinate + Glyoxylate (R00479, EC 4.1.3.1). Catalysed by isocitrate/methylisocitrate lyase: Bmul_1229.
* 3-Phospho-D-glycerate <=> 3-Phosphonooxypyruvate. 3-Phospho-D-glycerate + NAD+ <=> 3-Phosphonooxypyruvate + NADH + H+ (R01513, EC 1.1.1.95). Catalysed by D-3-phosphoglycerate dehydrogenase / 2-oxoglutarate reductase: Bmul_3129, Bmul_4705.
* D-Glyceraldehyde 3-phosphate <=> 3-Phospho-D-glycerate. D-Glyceraldehyde 3-phosphate + NADP+ + H2O <=> 3-Phospho-D-glycerate + NADPH + H+ (R01058, EC 1.2.1.9). Catalysed by glyceraldehyde-3-phosphate dehydrogenase (NADP+): Bmul_5161.
* Glycerone phosphate <=> Methylglyoxal. Glycerone phosphate <=> Methylglyoxal + Orthophosphate (R01016, EC 4.2.3.3). Catalysed by methylglyoxal synthase: Bmul_0987.
* D-Ribose 5-phosphate <=> 5-Phospho-alpha-D-ribose 1-diphosphate. ATP + D-Ribose 5-phosphate <=> AMP + 5-Phospho-alpha-D-ribose 1-diphosphate (R01049, EC 2.7.6.1). Catalysed by ribose-phosphate pyrophosphokinase: Bmul_0513, Bmul_5925.
* N6-Hydroxy-L-lysine <=> N6-Acetyl-N6-hydroxy-L-lysine. Acetyl-CoA + N6-Hydroxy-L-lysine <=> CoA + N6-Acetyl-N6-hydroxy-L-lysine (R03168, EC 2.3.1.102). Catalysed by acetyl CoA:N6-hydroxylysine acetyl transferase: Bmul_1592, Bmul_1596.
* D-Lysine <=> 6-Amino-2-oxohexanoate. D-Lysine + 2-Oxo acid <=> 6-Amino-2-oxohexanoate + D-Amino acid (R02851, EC 2.6.1.21). Catalysed by D-alanine transaminase: Bmul_0412.
* Delta1-Piperideine-2-carboxylate <=> L-Pipecolate. L-Pipecolate + NAD+ <=> Delta1-Piperideine-2-carboxylate + NADH + H+ (R02201, EC 1.5.1.1). Catalysed by 1-piperideine-2-carboxylate/1-pyrroline-2-carboxylate reductase [NAD(P)H]: Bmul_4263.
* L-Serine <=> O-Acetyl-L-serine. L-Serine + Acetyl-CoA <=> O-Acetyl-L-serine + CoA (R00586, EC 2.3.1.30). Catalysed by serine O-acetyltransferase: Bmul_1198, Bmul_5293.
* L-Serine <=> 5,10-Methylenetetrahydromethanopterin. L-Serine + 5,6,7,8-Tetrahydromethanopterin <=> 5,10-Methylenetetrahydromethanopterin + Glycine + H2O (R09099, EC 2.1.2.1). Catalysed by glycine hydroxymethyltransferase: Bmul_2581, Bmul_3546.
* 2-Phospho-D-glycerate <=> 3-Phospho-D-glycerate (R01518, EC 5.4.2.11). Catalysed by 2,3-bisphosphoglycerate-dependent phosphoglycerate mutase: Bmul_0446; 2,3-bisphosphoglycerate-dependent phosphoglycerate mutase: Bmul_2698.
* alpha-D-Glucose 6-phosphate <=> beta-D-Fructose 6-phosphate (R02740, EC 5.3.1.9). Catalysed by glucose-6-phosphate isomerase: Bmul_1357.
* Toluate <=> cis-1,2-Dihydroxy-4-methylcyclohexa-3,5-diene-1-carboxylate. Toluate + Oxygen + NADPH + H+ <=> cis-1,2-Dihydroxy-4-methylcyclohexa-3,5-diene-1-carboxylate + NADP+ (R05291, EC 1.14.12.-). Catalysed by benzoate/toluate 1,2-dioxygenase subunit alpha: Bmul_3238; benzoate/toluate 1,2-dioxygenase subunit beta: Bmul_3239; benzoate/toluate 1,2-dioxygenase reductase component: Bmul_3240.
* cis-1,2-Dihydroxy-4-methylcyclohexa-3,5-diene-1-carboxylate <=> 4-Methylcatechol. cis-1,2-Dihydroxy-4-methylcyclohexa-3,5-diene-1-carboxylate + NADP+ <=> 4-Methylcatechol + CO2 + NADPH + H+ (R05293, EC 1.3.1.67). Catalysed by dihydroxycyclohexadiene carboxylate dehydrogenase: Bmul_3241.
* Homogentisate <=> 4-Maleylacetoacetate. Homogentisate + Oxygen <=> 4-Maleylacetoacetate (R02519, EC 1.13.11.5). Catalysed by homogentisate 1,2-dioxygenase: Bmul_2563.
* 4-Maleylacetoacetate <=> 4-Fumarylacetoacetate (R03181, EC 5.2.1.2). Catalysed by maleylacetoacetate isomerase: Bmul_0491, Bmul_4440.
* Benzene-1,2,4-triol <=> 2-Maleylacetate. Benzene-1,2,4-triol + Oxygen <=> 2-Maleylacetate (R03891, EC 1.13.11.37). Catalysed by hydroxyquinol 1,2-dioxygenase: Bmul_6070.
* Benzene-1,2,4-triol <=> 3-Hydroxy-cis,cis-muconate. Benzene-1,2,4-triol + Oxygen <=> 3-Hydroxy-cis,cis-muconate (R04061, EC 1.13.11.37). Catalysed by hydroxyquinol 1,2-dioxygenase: Bmul_6070.
* 2,5-Dihydroxybenzoate <=> Maleylpyruvate. 2,5-Dihydroxybenzoate + Oxygen <=> Maleylpyruvate (R02656, EC 1.13.11.4). Catalysed by gentisate 1,2-dioxygenase: Bmul_4442.
* 3-Fumarylpyruvate <=> Fumarate + Pyruvate. 3-Fumarylpyruvate + H2O <=> Fumarate + Pyruvate (R01085, EC 3.7.1.20). Catalysed by fumarylpyruvate hydrolase: Bmul_4140, Bmul_4441.
* 4-Hydroxybenzoate <=> Phenol. 4-Hydroxybenzoate <=> Phenol + CO2 (R01238, EC 4.1.1.61). Catalysed by flavin prenyltransferase: Bmul_2891, Bmul_3608.
* 3,4-Dihydroxybenzoate <=> 3-Carboxy-cis,cis-muconate. 3,4-Dihydroxybenzoate + Oxygen <=> 3-Carboxy-cis,cis-muconate (R01631, EC 1.13.11.3). Catalysed by protocatechuate 3,4-dioxygenase, alpha subunit: Bmul_4420; protocatechuate 3,4-dioxygenase, beta subunit: Bmul_4419.
* Formate <=> CO2. Formate + NAD+ <=> H+ + CO2 + NADH (R00519, EC 1.17.1.9). Catalysed by formate dehydrogenase: Bmul_5420; formate dehydrogenase major subunit: Bmul_2366, Bmul_4597, Bmul_4598; formate dehydrogenase iron-sulfur subunit: Bmul_2365, Bmul_4596; formate dehydrogenase subunit delta: Bmul_2367; formate dehydrogenase subunit gamma: Bmul_2364, Bmul_4595.
* 4-Hydroxybenzoate <=> 3,4-Dihydroxybenzoate. 4-Hydroxybenzoate + Oxygen + NADPH + H+ <=> 3,4-Dihydroxybenzoate + NADP+ + H2O (R01298, EC 1.14.13.2). Catalysed by p-hydroxybenzoate 3-monooxygenase: Bmul_5289.
* 3-Hydroxybenzoate <=> 2,5-Dihydroxybenzoate. 3-Hydroxybenzoate + Oxygen + NADH + H+ <=> 2,5-Dihydroxybenzoate + NAD+ + H2O (R02589, EC 1.14.13.24). Catalysed by 3-hydroxybenzoate 6-monooxygenase: Bmul_4439.
* Benzoate <=> (1R,6S)-1,6-Dihydroxycyclohexa-2,4-diene-1-carboxylate. Benzoate + NADPH + H+ + Oxygen <=> (1R,6S)-1,6-Dihydroxycyclohexa-2,4-diene-1-carboxylate + NADP+ (R05622, EC 1.14.12.10). Catalysed by benzoate/toluate 1,2-dioxygenase subunit alpha: Bmul_3238; benzoate/toluate 1,2-dioxygenase subunit beta: Bmul_3239; benzoate/toluate 1,2-dioxygenase reductase component: Bmul_3240.
* Methylamine <=> Formaldehyde. Methylamine + H2O + 2 Amicyanin <=> Formaldehyde + Ammonia + 2 Reduced amicyanin + 2 H+ (R00606, EC 1.4.9.1). Catalysed by methylamine dehydrogenase light chain: Bmul_3583; methylamine dehydrogenase heavy chain: Bmul_3580.
* Formaldehyde <=> Formate. Formaldehyde + NAD+ + H2O <=> Formate + NADH + H+ (R00604, EC 1.2.1.46). Catalysed by glutathione-independent formaldehyde dehydrogenase: Bmul_3539.
* S-(Hydroxymethyl)glutathione <=> S-Formylglutathione. S-(Hydroxymethyl)glutathione + NAD+ <=> S-Formylglutathione + NADH + H+ (R06983, EC 1.1.1.284). Catalysed by S-(hydroxymethyl)glutathione dehydrogenase / alcohol dehydrogenase: Bmul_0693, Bmul_5633.
* S-Formylglutathione <=> Formate. S-Formylglutathione + H2O <=> Formate + Glutathione (R00527, EC 3.1.2.12). Catalysed by S-formylglutathione hydrolase: Bmul_0694.
* 3-Hydroxybenzaldehyde <=> 3-Hydroxybenzoate. 3-Hydroxybenzaldehyde + NAD+ + H2O <=> 3-Hydroxybenzoate + NADH + H+ (R07667, EC 1.2.1.28). Catalysed by benzaldehyde dehydrogenase (NAD): Bmul_0715.
* 4-Hydroxybenzaldehyde <=> 4-Hydroxybenzoate. 4-Hydroxybenzaldehyde + NAD+ + H2O <=> 4-Hydroxybenzoate + NADH + H+ (R01293, EC 1.2.1.28). Catalysed by benzaldehyde dehydrogenase (NAD): Bmul_0715.
* D-Gluconic acid <=> 6-Phospho-D-gluconate. ATP + D-Gluconic acid <=> ADP + 6-Phospho-D-gluconate (R01737, EC 2.7.1.12). Catalysed by gluconokinase: Bmul_2720.
* D-Gluconic acid <=> 2-Keto-D-gluconic acid. D-Gluconic acid + NADP+ <=> 2-Keto-D-gluconic acid + NADPH + H+ (R01739, EC 1.1.1.215). Catalysed by glyoxylate/hydroxypyruvate/2-ketogluconate reductase: Bmul_1528, Bmul_2200.
* D-Gluconic acid <=> 2-Keto-D-gluconic acid. D-Gluconic acid + FAD <=> 2-Keto-D-gluconic acid + FADH2 (R01741, EC 1.1.99.3). Catalysed by gluconate 2-dehydrogenase alpha chain: Bmul_4381; gluconate 2-dehydrogenase gamma chain: Bmul_4382.
* L-Aspartate 4-semialdehyde <=> (2S,4S)-4-Hydroxy-2,3,4,5-tetrahydrodipicolinate. L-Aspartate 4-semialdehyde + Pyruvate <=> (2S,4S)-4-Hydroxy-2,3,4,5-tetrahydrodipicolinate + H2O (R10147, EC 4.3.3.7). Catalysed by 4-hydroxy-tetrahydrodipicolinate synthase: Bmul_1179, Bmul_2941, Bmul_5264.
* 5-Hydroxyectoine <=> (2S,3S)-2-Acetamido-3-hydroxy-4-aminobutyrate. 5-Hydroxyectoine + H2O <=> (2S,3S)-2-Acetamido-3-hydroxy-4-aminobutyrate (R13638, EC 3.5.4.44). Catalysed by ectoine hydrolase: Bmul_6143.
* (2S,3S)-2-Acetamido-3-hydroxy-4-aminobutyrate <=> 4-Amino-L-allothreonine. (2S,3S)-2-Acetamido-3-hydroxy-4-aminobutyrate + H2O <=> 4-Amino-L-allothreonine + Acetate (R13639, EC 3.5.1.125). Catalysed by N2-acetyl-L-2,4-diaminobutanoate deacetylase: Bmul_6142.
* 2-Oxohept-3-enedioate <=> 2,4-Dihydroxyhept-2-enedioate. 2-Oxohept-3-enedioate + H2O <=> 2,4-Dihydroxyhept-2-enedioate (R04132, EC 4.2.1.-). Catalysed by 2-oxo-hept-3-ene-1,7-dioate hydratase: Bmul_4369.
* 3-Hydroxypimeloyl-CoA <=> 3-Oxopimeloyl-CoA. 3-Hydroxypimeloyl-CoA + NAD+ <=> 3-Oxopimeloyl-CoA + NADH + H+ (R05305, EC 1.1.1.35). Catalysed by 3-hydroxyacyl-CoA dehydrogenase: Bmul_0424, Bmul_0579, Bmul_1368.
* 3-Oxopimeloyl-CoA <=> Glutaryl-CoA. 3-Oxopimeloyl-CoA + CoA <=> Glutaryl-CoA + Acetyl-CoA (R05586, EC 2.3.1.16). Catalysed by acetyl-CoA acyltransferase: Bmul_0580.
* Xanthine <=> Urate. Xanthine + NAD+ + H2O <=> Urate + NADH + H+ (R02103, EC 1.17.1.4). Catalysed by xanthine dehydrogenase YagR molybdenum-binding subunit: Bmul_2947; xanthine dehydrogenase YagS FAD-binding subunit: Bmul_2948; xanthine dehydrogenase small subunit: Bmul_2552; xanthine dehydrogenase large subunit: Bmul_2551; xanthine dehydrogenase YagT iron-sulfur-binding subunit: Bmul_2949, Bmul_4200.
* 5-Hydroxyisourate <=> 5-Hydroxy-2-oxo-4-ureido-2,5-dihydro-1H-imidazole-5-carboxylate. 5-Hydroxyisourate + H2O <=> 5-Hydroxy-2-oxo-4-ureido-2,5-dihydro-1H-imidazole-5-carboxylate (R06601, EC 3.5.2.17). Catalysed by 5-hydroxyisourate hydrolase: Bmul_1312.
* (S)-Allantoin <=> Allantoate. (S)-Allantoin + H2O <=> Allantoate (R02425, EC 3.5.2.5). Catalysed by allantoinase: Bmul_1307.
* Allantoate <=> (S)-Ureidoglycolate + Urea. Allantoate + H2O <=> (S)-Ureidoglycolate + Urea (R02422, EC 3.5.3.4). Catalysed by allantoicase: Bmul_1309, Bmul_2739.
* Urea <=> HCO3- + Ammonia. Urea + 2 H2O <=> HCO3- + 2 Ammonia (R13420, EC 3.5.1.5). Catalysed by urease subunit alpha: Bmul_2490; urease subunit beta: Bmul_2489; urease subunit gamma: Bmul_2488.
* Ammonia <=> L-Glutamine. ATP + L-Glutamate + Ammonia <=> ADP + Orthophosphate + L-Glutamine (R00253, EC 6.3.1.2). Catalysed by glutamine synthetase: Bmul_1107, Bmul_1122, Bmul_2988, Bmul_3721.
* (S)-Ureidoglycine <=> (S)-Ureidoglycolate. (S)-Ureidoglycine + H2O <=> (S)-Ureidoglycolate + Ammonia (R05554, EC 3.5.3.26). Catalysed by (S)-ureidoglycine aminohydrolase: Bmul_3330.
* (S)-Allantoin <=> (R)(-)-Allantoin (R03925, EC 5.1.99.3). Catalysed by allantoin racemase: Bmul_1306.
* Urate <=> 5-Hydroxyisourate. Urate + NADH + H+ + Oxygen <=> 5-Hydroxyisourate + NAD+ + H2O (R09514, EC 1.14.13.113). Catalysed by FAD-dependent urate hydroxylase: Bmul_5104.
* Acrylic acid <=> Acrylamide. Acrylic acid + Ammonia <=> Acrylamide + H2O (R05551, EC 3.5.1.4). Catalysed by amidase: Bmul_0183, Bmul_4003, Bmul_5086.
* Sulfite <=> Sulfate. Sulfite + Quinone + H2O <=> Sulfate + Hydroquinone (R11487, EC 1.8.5.6). Catalysed by sulfite dehydrogenase (quinone) subunit SoeA: Bmul_4524; sulfite dehydrogenase (quinone) subunit SoeB: Bmul_4523; sulfite dehydrogenase (quinone) subunit SoeC: Bmul_4522.
* O-Succinyl-L-homoserine + Hydrogen sulfide <=> L-Homocysteine + Succinate (R01288, EC 2.5.1.-). Catalysed by O-succinylhomoserine sulfhydrylase: Bmul_4614.
* Hydrogen sulfide <=> Polysulfide. n Hydrogen sulfide + n Quinone <=> Polysulfide + n Hydroquinone (R10152, EC 1.8.5.4). Catalysed by sulfide:quinone oxidoreductase: Bmul_1514.
* 3-Oxoadipate <=> 2-Maleylacetate. 3-Oxoadipate + NAD+ <=> 2-Maleylacetate + NADH + H+ (R02988, EC 1.3.1.32). Catalysed by maleylacetate reductase: Bmul_6061, Bmul_6071.
* 3-Oxoadipate <=> 2-Maleylacetate. 3-Oxoadipate + NADP+ <=> 2-Maleylacetate + NADPH + H+ (R02989, EC 1.3.1.32). Catalysed by maleylacetate reductase: Bmul_6061, Bmul_6071.
* 3-Oxoadipate <=> 3-Oxoadipyl-CoA. Succinyl-CoA + 3-Oxoadipate <=> Succinate + 3-Oxoadipyl-CoA (R02990, EC 2.8.3.6). Catalysed by 3-oxoadipate CoA-transferase, alpha subunit: Bmul_5288; 3-oxoadipate CoA-transferase, beta subunit: Bmul_5287.
* Methanethiol <=> Hydrogen sulfide. Methanethiol + Oxygen + H2O <=> Hydrogen sulfide + Formaldehyde + Hydrogen peroxide (R01851, EC 1.8.3.4). Catalysed by methanethiol oxidase: Bmul_0724.
* Thiosulfate <=> Sulfite. Thiosulfate + Cyanide ion <=> Sulfite + Thiocyanate (R01931, EC 2.8.1.1). Catalysed by thiosulfate/3-mercaptopyruvate sulfurtransferase: Bmul_4824.
* Parapyruvate <=> Pyruvate. Parapyruvate <=> 2 Pyruvate (R00008, EC 4.1.3.17). Catalysed by 4-hydroxy-4-methyl-2-oxoglutarate aldolase: Bmul_6038.
* D-Glucose 1-phosphate <=> UDP-glucose. UTP + D-Glucose 1-phosphate <=> Diphosphate + UDP-glucose (R00289, EC 2.7.7.9). Catalysed by UTP--glucose-1-phosphate uridylyltransferase: Bmul_1875, Bmul_4605.
* UDP-glucose <=> UDP-glucuronate. UDP-glucose + H2O + 2 NAD+ <=> UDP-glucuronate + 2 NADH + 2 H+ (R00286, EC 1.1.1.22). Catalysed by UDPglucose 6-dehydrogenase: Bmul_2253, Bmul_3767, Bmul_4918.
* 4-Carboxy-4-hydroxy-2-oxoadipate <=> Pyruvate + Oxaloacetate. 4-Carboxy-4-hydroxy-2-oxoadipate <=> Oxaloacetate + Pyruvate (R00350, EC 4.1.3.17). Catalysed by 4-hydroxy-4-methyl-2-oxoglutarate aldolase: Bmul_6038.
* O-Phospho-L-serine <=> L-Serine. O-Phospho-L-serine + H2O <=> L-Serine + Orthophosphate (R00582, EC 3.1.3.3). Catalysed by phosphoserine phosphatase: Bmul_1492.
* (R)-Lactate <=> Pyruvate. (R)-Lactate + NAD+ <=> Pyruvate + NADH + H+ (R00704, EC 1.1.1.28). Catalysed by D-lactate dehydrogenase: Bmul_2558.
* Ethanol <=> Acetaldehyde. Ethanol + NADP+ <=> Acetaldehyde + NADPH + H+ (R00746, EC 1.1.1.2). Catalysed by alcohol dehydrogenase (NADP+): Bmul_3101, Bmul_4802.
* Ethanol <=> Acetaldehyde. Ethanol + NAD+ <=> Acetaldehyde + NADH + H+ (R00754, EC 1.1.1.1). Catalysed by alcohol dehydrogenase: Bmul_1502; S-(hydroxymethyl)glutathione dehydrogenase / alcohol dehydrogenase: Bmul_0693, Bmul_5633; alcohol dehydrogenase, propanol-preferring: Bmul_5179, Bmul_5905.
* D-Fructose 1-phosphate <=> Glycerone phosphate. D-Fructose 1-phosphate <=> Glycerone phosphate + D-Glyceraldehyde (R02568, EC 4.1.2.13). Catalysed by fructose-bisphosphate aldolase, class II: Bmul_0672.
* alpha-D-Glucose <=> beta-D-Glucose (R01602, EC 5.1.3.3). Catalysed by aldose 1-epimerase: Bmul_2760, Bmul_4205, Bmul_5369.
* beta-D-Glucose <=> D-Glucono-1,5-lactone. beta-D-Glucose + NAD+ <=> D-Glucono-1,5-lactone + NADH + H+ (R01520, EC 1.1.1.47). Catalysed by glucose 1-dehydrogenase: Bmul_0907.
* D-Glucono-1,5-lactone <=> D-Gluconic acid. D-Glucono-1,5-lactone + H2O <=> D-Gluconic acid (R01519, EC 3.1.1.17). Catalysed by gluconolactonase: Bmul_4704.
* beta-D-Glucose <=> D-Glucono-1,5-lactone. beta-D-Glucose + NADP+ <=> D-Glucono-1,5-lactone + NADPH + H+ (R01521, EC 1.1.1.47). Catalysed by glucose 1-dehydrogenase: Bmul_0907.
* beta-D-Glucose <=> beta-D-Glucose 6-phosphate. ATP + beta-D-Glucose <=> ADP + beta-D-Glucose 6-phosphate (R01600, EC 2.7.1.2). Catalysed by glucokinase: Bmul_2433.
* alpha-D-Glucose <=> alpha-D-Glucose 6-phosphate. ATP + alpha-D-Glucose <=> ADP + alpha-D-Glucose 6-phosphate (R01786, EC 2.7.1.2). Catalysed by glucokinase: Bmul_2433.
* D-Glucose 1-phosphate <=> alpha-D-Glucose 6-phosphate (R00959, EC 5.4.2.2). Catalysed by phosphomannomutase / phosphoglucomutase: Bmul_2497.
* Butanoyl-CoA <=> Crotonoyl-CoA. Butanoyl-CoA + NAD+ <=> Crotonoyl-CoA + NADH + H+ (R01171, EC 1.3.1.44). Catalysed by enoyl-[acyl-carrier protein] reductase / trans-2-enoyl-CoA reductase (NAD+): Bmul_3324.
* myo-Inositol <=> 2,4,6/3,5-Pentahydroxycyclohexanone. myo-Inositol + NAD+ <=> 2,4,6/3,5-Pentahydroxycyclohexanone + NADH + H+ (R01183, EC 1.1.1.18). Catalysed by myo-inositol 2-dehydrogenase / D-chiro-inositol 1-dehydrogenase: Bmul_0611, Bmul_1887.
* 2,4,6/3,5-Pentahydroxycyclohexanone <=> 3D-3,5/4-Trihydroxycyclohexane-1,2-dione. 2,4,6/3,5-Pentahydroxycyclohexanone <=> 3D-3,5/4-Trihydroxycyclohexane-1,2-dione + H2O (R02782, EC 4.2.1.44). Catalysed by inosose dehydratase: Bmul_1886, Bmul_1894.
* 3D-3,5/4-Trihydroxycyclohexane-1,2-dione <=> 5-Deoxy-D-glucuronate. 3D-3,5/4-Trihydroxycyclohexane-1,2-dione + H2O <=> 5-Deoxy-D-glucuronate (R08603, EC 3.7.1.22). Catalysed by 3D-(3,5/4)-trihydroxycyclohexane-1,2-dione acylhydrolase (decyclizing): Bmul_1893.
* 5-Deoxy-D-glucuronate <=> 2-Deoxy-5-keto-D-gluconic acid (R08503, EC 5.3.1.30). Catalysed by 5-deoxy-glucuronate isomerase: Bmul_1895.
